180311.0 (lanl/friendlyNets): biotin biosynthesis I
Organism: Hespellia stercorisuis
9 reactions and 4 genes.
The model file names no subsystems; reactions are grouped by the subsystem or pathway that their identifiers have in BiGG, VMH, KEGG or MetaCyc, so a group may be only a fragment of its pathway.

reaction | equation | compartment | EC | gene rule | PMID
rxn41452_c0 | S-Adenosyl-L-methionine + Malonyl-acyl-carrierprotein- -> S-Adenosyl-homocysteine + Malonyl-acp-methyl-ester | cytosol | 2.1.1.197 | - | -
3-oxo-glutaryl-[acp] methyl ester synthase | Malonyl-acp-methyl-ester + Malonyl-acyl-carrierprotein- <-> CO2 + ACP + 3-Ketoglutaryl-ACP-methyl-ester | cytosol | - | SHJ68970.1 | -
3-oxo-glutaryl-[acp] methyl ester reductase | 3-Ketoglutaryl-ACP-methyl-ester + NADPH + H+ <-> 3-Hydroxyglutaryl-ACP-methyl-ester + NADP | cytosol | 1.1.1.100 | SHJ68947.1 | -
RXN-11477 | 3-Hydroxyglutaryl-ACP-methyl-ester -> Enoylglutaryl-ACP-methyl-esters + H2O | cytosol | 4.2.1.59 | SHJ69021.1 | -
RXN-11478 | NADPH + H+ + Enoylglutaryl-ACP-methyl-esters -> Glutaryl-ACP-methyl-esters + NADP | cytosol | 1.3.1.10 | - | -
RXN-11479 | Malonyl-acyl-carrierprotein- + Glutaryl-ACP-methyl-esters -> CO2 + ACP + 3-Ketopimeloyl-ACP-methyl-esters | cytosol | 2.3.1.41 | - | -
3-oxo-pimeloyl-[acp] methyl ester reductase | 3-Ketopimeloyl-ACP-methyl-esters + NADPH + H+ <-> NADP + 3-hydroxypimeloyl-ACP-methyl-esters | cytosol | 1.1.1.100 | SHK16367.1 or SHJ68947.1 | -
RXN-11481 | 3-hydroxypimeloyl-ACP-methyl-esters -> Enoylpimeloyl-ACP-methyl-esters + H2O | cytosol | 4.2.1.59 | SHJ69021.1 | -
RXN-11482 | NADPH + H+ + Enoylpimeloyl-ACP-methyl-esters -> NADP + O-[S-(6-methoxycarbonylhexanoyl)pantetheine-4'-phosphoryl]-L-serine(1-) residue | cytosol | 1.3.1.10 | - | -

Genes: SHJ68947.1, SHJ69021.1, SHJ68970.1, SHK16367.1